One subsystem of Pseudomonas_E_sp_S36_bc31_testmultiplegenomes (TheMEMOLab/SalmonMicrobialGenomeAtlas_SMGA), a genome-scale metabolic model of an organism or community that the file does not name: 150 reactions and 25 genes (part 2 of 2).

- Water + Phosphatidylglycerophosphate (12-methyltridecanoyl, iso-C14) -> Phosphatidylglycerol (12-methyltridecanoyl, iso-C14) + hydrogenphosphate in the cytosol. isotetradecanoyl-Phosphatidylglycerophosphate phosphohydrolase, encoded by Pseudomonas_E_sp._S36_bc31__testmultiplegenomes.RAST.CDS.4952.
- CDP-1,2-diisopentadecanoylglycerol (13-methyl-tetradecanoyl, iso-C15) + Glycerol 3-phosphate -> CMP + proton + Phosphatidylglycerophosphate (13-methyltetradecanoyl, iso-C15) in the cytosol. isopentadecanoyl-CDPdiacylglycerolsn-glycerol-3-phosphate 3-phosphatidyltransferase, encoded by Pseudomonas_E_sp._S36_bc31__testmultiplegenomes.RAST.CDS.1257.
- Water + Phosphatidylglycerophosphate (13-methyltetradecanoyl, iso-C15) -> Phosphatidylglycerol (13-methyltetradecanoyl, iso-C15) + hydrogenphosphate in the cytosol. isopentadecanoyl-Phosphatidylglycerophosphate phosphohydrolase, encoded by Pseudomonas_E_sp._S36_bc31__testmultiplegenomes.RAST.CDS.4952.
- CDP-1,2-diisohexadecanoylglycerol (14-methyl-pentadecanoyl, iso-C16) + Glycerol 3-phosphate -> CMP + proton + Phosphatidylglycerophosphate (14-methylpentadecanoyl, iso-C16) in the cytosol. isohexadecanoyl-CDPdiacylglycerolsn-glycerol-3-phosphate 3-phosphatidyltransferase, encoded by Pseudomonas_E_sp._S36_bc31__testmultiplegenomes.RAST.CDS.1257.
- Water + Phosphatidylglycerophosphate (14-methylpentadecanoyl, iso-C16) -> Phosphatidylglycerol (14-methylpentadecanoyl, iso-C16) + hydrogenphosphate in the cytosol. isohexadecanoyl-Phosphatidylglycerophosphate phosphohydrolase, encoded by Pseudomonas_E_sp._S36_bc31__testmultiplegenomes.RAST.CDS.4952.
- CDP-1,2-diisoheptadecanoylglycerol (15-methyl-hexadecanoyl, iso-C17) + Glycerol 3-phosphate -> CMP + proton + Phosphatidylglycerophosphate (15-methyl-hexadecanoyl, iso-C17) in the cytosol. isoheptadecanoyl-CDPdiacylglycerolsn-glycerol-3-phosphate 3-phosphatidyltransferase, encoded by Pseudomonas_E_sp._S36_bc31__testmultiplegenomes.RAST.CDS.1257.
- Water + Phosphatidylglycerophosphate (15-methyl-hexadecanoyl, iso-C17) -> Phosphatidylglycerol (15-methyl-hexadecanoyl, iso-C17) + hydrogenphosphate in the cytosol. isoheptadecanoyl-Phosphatidylglycerophosphate phosphohydrolase, encoded by Pseudomonas_E_sp._S36_bc31__testmultiplegenomes.RAST.CDS.4952.
- CDP-1,2-dioctadecanoylglycerol + L-serine -> CMP + proton + phosphatidylserine (dioctadecanoyl, n-C18:0) in the cytosol. Phosphatidylserine syntase (n-C18:0) (EC 2.7.8.8), encoded by Pseudomonas_E_sp._S36_bc31__testmultiplegenomes.RAST.CDS.1182 or Pseudomonas_E_sp._S36_bc31__testmultiplegenomes.RAST.CDS.5190.
- proton + phosphatidylserine (dioctadecanoyl, n-C18:0) -> Carbon dioxide + phosphatidylethanolamine (dioctadecanoyl, n-C18:0) in the cytosol. Phosphatidylserine decarboxylase (n-C18:0) (EC 4.1.1.65), encoded by Pseudomonas_E_sp._S36_bc31__testmultiplegenomes.RAST.CDS.3607.
- 1,2-Diacyl-sn-glycerol (dioctadec-11-enoyl, n-C18:1) + ATP -> ADP + proton + 1,2-dioctadec-11-enoyl-sn-glycerol 3-phosphate in the cytosol. diacylglycerol kinase (n-C18:1), encoded by Pseudomonas_E_sp._S36_bc31__testmultiplegenomes.RAST.CDS.2894.
- sn-Glycero-3-phosphocholine + Water -> Choline + Glycerol 3-phosphate + proton in the cytosol. Glycerophosphodiester Phosphodiesterase (Glycerophosphocholine) (EC 3.1.4.2, 3.1.4.46), encoded by Pseudomonas_E_sp._S36_bc31__testmultiplegenomes.RAST.CDS.82.
- Glycerophosphoserine + Water -> Glycerol 3-phosphate + proton + L-serine in the cytosol. Glycerophosphodiester phosphodiesterase (Glycerophosphoserine) (EC 3.1.4.46), encoded by Pseudomonas_E_sp._S36_bc31__testmultiplegenomes.RAST.CDS.82.
- CDP-1,2-dianteisopentadecanoylglycerol (12-methyl-tetradecanoyl, anteiso-C15) + L-serine -> CMP + proton + Phosphatidylserine (12-methyl-tetradecanoyl, anteiso-C15) in the cytosol. anteisopentadecanoyl-CDPdiacylglycerol-serine O-phosphatidyltransferase, encoded by Pseudomonas_E_sp._S36_bc31__testmultiplegenomes.RAST.CDS.5190 or Pseudomonas_E_sp._S36_bc31__testmultiplegenomes.RAST.CDS.1182.
- proton + Phosphatidylserine (12-methyl-tetradecanoyl, anteiso-C15) -> Carbon dioxide + Phosphatidylethanolamine (12-methyl-tetradecanoyl, anteiso-C15) in the cytosol. anteisopentadecanoyl-phosphatidylserine decarboxylase, encoded by Pseudomonas_E_sp._S36_bc31__testmultiplegenomes.RAST.CDS.3607.
- CDP-1,2-dianteisoheptadecanoylglycerol (14-methyl-hexadecanoyl, anteiso-C17) + L-serine -> CMP + proton + Phosphatidylserine (14-methyl-hexadecanoyl, anteiso-C17) in the cytosol. anteisoheptadecanoyl-CDPdiacylglycerol-serine O-phosphatidyltransferase, encoded by Pseudomonas_E_sp._S36_bc31__testmultiplegenomes.RAST.CDS.5190 or Pseudomonas_E_sp._S36_bc31__testmultiplegenomes.RAST.CDS.1182.
- proton + Phosphatidylserine (14-methyl-hexadecanoyl, anteiso-C17) -> Carbon dioxide + Phosphatidylethanolamine (14-methyl-hexadecanoyl, anteiso-C17) in the cytosol. anteisoheptadecanoyl-phosphatidylserine decarboxylase, encoded by Pseudomonas_E_sp._S36_bc31__testmultiplegenomes.RAST.CDS.3607.
- CDP-1,2-diisotetradecanoylglycerol (12-methyl-tridecanoyl, iso-C14) + L-serine -> CMP + proton + Phosphatidylserine (12-methyl-tridecanoyl, iso-C14) in the cytosol. isotetradecanoyl-CDPdiacylglycerol-serine O-phosphatidyltransferase, encoded by Pseudomonas_E_sp._S36_bc31__testmultiplegenomes.RAST.CDS.1182 or Pseudomonas_E_sp._S36_bc31__testmultiplegenomes.RAST.CDS.5190.
- proton + Phosphatidylserine (12-methyl-tridecanoyl, iso-C14) -> Carbon dioxide + Phosphatidylethanolamine (12-methyl-tridecanoyl, iso-C14) in the cytosol. isotetradecanoyl-phosphatidylserine decarboxylase, encoded by Pseudomonas_E_sp._S36_bc31__testmultiplegenomes.RAST.CDS.3607.
- CDP-1,2-diisopentadecanoylglycerol (13-methyl-tetradecanoyl, iso-C15) + L-serine -> CMP + proton + Phosphatidylserine (13-methyl-tetradecanoyl, iso-C15) in the cytosol. isopentadecanoyl-CDPdiacylglycerol-serine O-phosphatidyltransferase, encoded by Pseudomonas_E_sp._S36_bc31__testmultiplegenomes.RAST.CDS.1182 or Pseudomonas_E_sp._S36_bc31__testmultiplegenomes.RAST.CDS.5190.
- proton + Phosphatidylserine (13-methyl-tetradecanoyl, iso-C15) -> Carbon dioxide + Phosphatidylethanolamine (13-methyl-tetradecanoyl, iso-C15) in the cytosol. isopentadecanoyl-phosphatidylserine decarboxylase, encoded by Pseudomonas_E_sp._S36_bc31__testmultiplegenomes.RAST.CDS.3607.
- CDP-1,2-diisohexadecanoylglycerol (14-methyl-pentadecanoyl, iso-C16) + L-serine -> CMP + proton + Phosphatidylserine (14-methyl-pentadecanoyl, iso-C16) in the cytosol. isohexadecanoyl-CDPdiacylglycerol-serine O-phosphatidyltransferase, encoded by Pseudomonas_E_sp._S36_bc31__testmultiplegenomes.RAST.CDS.5190 or Pseudomonas_E_sp._S36_bc31__testmultiplegenomes.RAST.CDS.1182.
- proton + Phosphatidylserine (14-methyl-pentadecanoyl, iso-C16) -> Carbon dioxide + Phosphatidylethanolamine (14-methyl-pentadecanoyl, iso-C16) in the cytosol. isohexadecanoyl-phosphatidylserine decarboxylase, encoded by Pseudomonas_E_sp._S36_bc31__testmultiplegenomes.RAST.CDS.3607.
- CDP-1,2-diisoheptadecanoylglycerol (15-methyl-hexadecanoyl, iso-C17) + L-serine -> CMP + proton + Phosphatidylserine (15-methyl-hexadecanoyl, iso-C17) in the cytosol. isoheptadecanoyl-CDPdiacylglycerol-serine O-phosphatidyltransferase, encoded by Pseudomonas_E_sp._S36_bc31__testmultiplegenomes.RAST.CDS.5190 or Pseudomonas_E_sp._S36_bc31__testmultiplegenomes.RAST.CDS.1182.
- proton + Phosphatidylserine (15-methyl-hexadecanoyl, iso-C17) -> Carbon dioxide + Phosphatidylethanolamine (15-methyl-hexadecanoyl, iso-C17) in the cytosol. isoheptadecanoyl-phosphatidylserine decarboxylase, encoded by Pseudomonas_E_sp._S36_bc31__testmultiplegenomes.RAST.CDS.3607.
- 1,2-Dianteisoheptadecanoyl-sn-glycerol + ATP -> ADP + proton + 1,2-dianteisoheptadecanoyl-sn-glycerol 3-phosphate (14-methyl-hexadecanoyl, anteiso-C17) in the cytosol. anteisoheptadecanoyl-Diacylglycerol kinase, encoded by Pseudomonas_E_sp._S36_bc31__testmultiplegenomes.RAST.CDS.2894.
- CTP + proton + 1,2-dianteisoheptadecanoyl-sn-glycerol 3-phosphate (14-methyl-hexadecanoyl, anteiso-C17) -> CDP-1,2-dianteisoheptadecanoylglycerol (14-methyl-hexadecanoyl, anteiso-C17) + Diphosphate in the cytosol. anteisoheptadecanoyl-phosphatidate cytidylyltransferase, encoded by Pseudomonas_E_sp._S36_bc31__testmultiplegenomes.RAST.CDS.2967.
- 1,2-Dianteisopentadecanoyl-sn-glycerol + ATP -> ADP + proton + 1,2-dianteisopentadecanoyl-sn-glycerol 3-phosphate (12-methyl-tetradecanoyl, anteiso-C15) in the cytosol. anteisopentadecanoyl-Diacylglycerol kinase, encoded by Pseudomonas_E_sp._S36_bc31__testmultiplegenomes.RAST.CDS.2894.
- CTP + proton + 1,2-dianteisopentadecanoyl-sn-glycerol 3-phosphate (12-methyl-tetradecanoyl, anteiso-C15) -> CDP-1,2-dianteisopentadecanoylglycerol (12-methyl-tetradecanoyl, anteiso-C15) + Diphosphate in the cytosol. anteisopentadecanoyl-phosphatidate cytidylyltransferase, encoded by Pseudomonas_E_sp._S36_bc31__testmultiplegenomes.RAST.CDS.2967.
- 1,2-Diisoheptadecanoyl-sn-glycerol + ATP -> ADP + proton + 1,2-diisoheptadecanoyl-sn-glycerol 3-phosphate (15-methyl-hexadecanoyl, iso-C17) in the cytosol. isoheptadecanoyl-Diacylglycerol kinase, encoded by Pseudomonas_E_sp._S36_bc31__testmultiplegenomes.RAST.CDS.2894.
- CTP + proton + 1,2-diisoheptadecanoyl-sn-glycerol 3-phosphate (15-methyl-hexadecanoyl, iso-C17) -> CDP-1,2-diisoheptadecanoylglycerol (15-methyl-hexadecanoyl, iso-C17) + Diphosphate in the cytosol. isoheptadecanoyl-phosphatidate cytidylyltransferase, encoded by Pseudomonas_E_sp._S36_bc31__testmultiplegenomes.RAST.CDS.2967.
- 1,2-Diisohexadecanoyl-sn-glycerol + ATP -> ADP + proton + 1,2-diisohexadecanoyl-sn-glycerol 3-phosphate (14-methyl-pentadecanoyl, iso-C16) in the cytosol. isohexadecanoyl-Diacylglycerol kinase, encoded by Pseudomonas_E_sp._S36_bc31__testmultiplegenomes.RAST.CDS.2894.
- CTP + proton + 1,2-diisohexadecanoyl-sn-glycerol 3-phosphate (14-methyl-pentadecanoyl, iso-C16) -> CDP-1,2-diisohexadecanoylglycerol (14-methyl-pentadecanoyl, iso-C16) + Diphosphate in the cytosol. isohexadecanoyl-phosphatidate cytidylyltransferase, encoded by Pseudomonas_E_sp._S36_bc31__testmultiplegenomes.RAST.CDS.2967.
- 1,2-Diisopentadecanoyl-sn-glycerol + ATP -> ADP + proton + 1,2-diisopentadecanoyl-sn-glycerol 3-phosphate (13-methyl-tetradecanoyl, iso-C15) in the cytosol. isopentadecanoyl-Diacylglycerol kinase, encoded by Pseudomonas_E_sp._S36_bc31__testmultiplegenomes.RAST.CDS.2894.
- CTP + proton + 1,2-diisopentadecanoyl-sn-glycerol 3-phosphate (13-methyl-tetradecanoyl, iso-C15) -> CDP-1,2-diisopentadecanoylglycerol (13-methyl-tetradecanoyl, iso-C15) + Diphosphate in the cytosol. isopentadecanoyl-phosphatidate cytidylyltransferase, encoded by Pseudomonas_E_sp._S36_bc31__testmultiplegenomes.RAST.CDS.2967.
- 1,2-Diisotetradecanoyl-sn-glycerol + ATP -> ADP + proton + 1,2-diisotetradecanoyl-sn-glycerol 3-phosphate (12-methyl-tridecanoyl, iso-C14) in the cytosol. isotetradecanoyl-Diacylglycerol kinase, encoded by Pseudomonas_E_sp._S36_bc31__testmultiplegenomes.RAST.CDS.2894.
- CTP + proton + 1,2-diisotetradecanoyl-sn-glycerol 3-phosphate (12-methyl-tridecanoyl, iso-C14) -> CDP-1,2-diisotetradecanoylglycerol (12-methyl-tridecanoyl, iso-C14) + Diphosphate in the cytosol. isotetradecanoyl-phosphatidate cytidylyltransferase, encoded by Pseudomonas_E_sp._S36_bc31__testmultiplegenomes.RAST.CDS.2967.
- 1-Acyl-sn-glycero-3-phosphoethanolamine (n-C12:0) + Water -> laurate + sn-Glycero-3-phosphoethanolamine + proton in the cytosol. Lysophospholipase L1 (2-acylglycerophosphoethanolamine, n-C12:0), encoded by Pseudomonas_E_sp._S36_bc31__testmultiplegenomes.RAST.CDS.4554 or Pseudomonas_E_sp._S36_bc31__testmultiplegenomes.RAST.CDS.5697.
- sn-Glycero-3-phosphoethanolamine + Water -> Ethanolamine + Glycerol 3-phosphate + proton in the cytosol. Glycerophosphodiester phosphodiesterase (Glycerophosphoethanolamine) (EC 3.1.4.2, 3.1.4.46), encoded by Pseudomonas_E_sp._S36_bc31__testmultiplegenomes.RAST.CDS.82.
- 1-Acyl-sn-glycero-3-phosphoethanolamine (n-C14:0) + Water -> sn-Glycero-3-phosphoethanolamine + proton + tetradecanoate (n-C14:0) in the cytosol. Lysophospholipase L1 (2-acylglycerophosphoethanolamine, n-C14:0), encoded by Pseudomonas_E_sp._S36_bc31__testmultiplegenomes.RAST.CDS.4554 or Pseudomonas_E_sp._S36_bc31__testmultiplegenomes.RAST.CDS.5697.
- 1-Acyl-sn-glycero-3-phosphoethanolamine (n-C14:1) + Water -> sn-Glycero-3-phosphoethanolamine + proton + tetradecenoate (n-C14:1) in the cytosol. Lysophospholipase L1 (2-acylglycerophosphoethanolamine, n-C14:1), encoded by Pseudomonas_E_sp._S36_bc31__testmultiplegenomes.RAST.CDS.4554 or Pseudomonas_E_sp._S36_bc31__testmultiplegenomes.RAST.CDS.5697.
- 1-Acyl-sn-glycero-3-phosphoethanolamine (n-C16:0) + Water -> sn-Glycero-3-phosphoethanolamine + proton + Hexadecanoate (n-C16:0) in the cytosol. Lysophospholipase L1 (2-acylglycerophosphoethanolamine, n-C16:0), encoded by Pseudomonas_E_sp._S36_bc31__testmultiplegenomes.RAST.CDS.5697 or Pseudomonas_E_sp._S36_bc31__testmultiplegenomes.RAST.CDS.4554.
- 1-Acyl-sn-glycero-3-phosphoethanolamine (n-C16:1) + Water -> sn-Glycero-3-phosphoethanolamine + proton + Hexadecenoate (n-C16:1) in the cytosol. Lysophospholipase L1 (2-acylglycerophosphoethanolamine, n-C16:1), encoded by Pseudomonas_E_sp._S36_bc31__testmultiplegenomes.RAST.CDS.4554 or Pseudomonas_E_sp._S36_bc31__testmultiplegenomes.RAST.CDS.5697.
- 1-Acyl-sn-glycero-3-phosphoglycerol (n-C12:0) + Water -> laurate + Glycerophosphoglycerol + proton in the cytosol. Lysophospholipase L1 (2-acylglycerophosphoglycerol, n-C12:0), encoded by Pseudomonas_E_sp._S36_bc31__testmultiplegenomes.RAST.CDS.5697 or Pseudomonas_E_sp._S36_bc31__testmultiplegenomes.RAST.CDS.4554.
- Glycerophosphoglycerol + Water -> Glycerol 3-phosphate + Glycerol + proton in the cytosol. Glycerophosphodiester phosphodiesterase (Glycerophosphoglycerol) (EC 3.1.4.46), encoded by Pseudomonas_E_sp._S36_bc31__testmultiplegenomes.RAST.CDS.82.
- 1-Acyl-sn-glycero-3-phosphoglycerol (n-C14:0) + Water -> Glycerophosphoglycerol + proton + tetradecanoate (n-C14:0) in the cytosol. Lysophospholipase L1 (2-acylglycerophosphoglycerol, n-C14:0), encoded by Pseudomonas_E_sp._S36_bc31__testmultiplegenomes.RAST.CDS.5697 or Pseudomonas_E_sp._S36_bc31__testmultiplegenomes.RAST.CDS.4554.
- 1-Acyl-sn-glycero-3-phosphoglycerol (n-C14:1) + Water -> Glycerophosphoglycerol + proton + tetradecenoate (n-C14:1) in the cytosol. Lysophospholipase L1 (2-acylglycerophosphoglycerol, n-C14:1), encoded by Pseudomonas_E_sp._S36_bc31__testmultiplegenomes.RAST.CDS.4554 or Pseudomonas_E_sp._S36_bc31__testmultiplegenomes.RAST.CDS.5697.
- 1-Acyl-sn-glycero-3-phosphoglycerol (n-C16:0) + Water -> Glycerophosphoglycerol + proton + Hexadecanoate (n-C16:0) in the cytosol. Lysophospholipase L1 (2-acylglycerophosphoglycerol, n-C16:0), encoded by Pseudomonas_E_sp._S36_bc31__testmultiplegenomes.RAST.CDS.4554 or Pseudomonas_E_sp._S36_bc31__testmultiplegenomes.RAST.CDS.5697.
- 1-Acyl-sn-glycero-3-phosphoglycerol (n-C16:1) + Water -> Glycerophosphoglycerol + proton + Hexadecenoate (n-C16:1) in the cytosol. Lysophospholipase L1 (2-acylglycerophosphoglycerol, n-C16:1), encoded by Pseudomonas_E_sp._S36_bc31__testmultiplegenomes.RAST.CDS.5697 or Pseudomonas_E_sp._S36_bc31__testmultiplegenomes.RAST.CDS.4554.
- 1-Acyl-sn-glycero-3-phosphoglycerol (n-C18:0) + Water -> Glycerophosphoglycerol + proton + octadecanoate (n-C18:0) in the cytosol. Lysophospholipase L1 (2-acylglycerophosphoglycerol, n-C18:0), encoded by Pseudomonas_E_sp._S36_bc31__testmultiplegenomes.RAST.CDS.5697 or Pseudomonas_E_sp._S36_bc31__testmultiplegenomes.RAST.CDS.4554.
- 1-Acyl-sn-glycero-3-phosphoglycerol (n-C18:1) + Water -> Glycerophosphoglycerol + proton + octadecenoate (n-C18:1) in the cytosol. Lysophospholipase L1 (2-acylglycerophosphoglycerol, n-C18:1), encoded by Pseudomonas_E_sp._S36_bc31__testmultiplegenomes.RAST.CDS.5697 or Pseudomonas_E_sp._S36_bc31__testmultiplegenomes.RAST.CDS.4554.
- 2-dodecanoyl-sn-glycerol 3-phosphate + Water -> laurate + Glycerol 3-phosphate + 2 proton in the cytosol. Lysophospholipase L2 (2-acylglycerophosphotidate, n-C12:0) (EC 3.1.1.5), encoded by Pseudomonas_E_sp._S36_bc31__testmultiplegenomes.RAST.CDS.5697 or Pseudomonas_E_sp._S36_bc31__testmultiplegenomes.RAST.CDS.4554.
- 2-tetradecanoyl-sn-glycerol 3-phosphate + Water -> Glycerol 3-phosphate + 2 proton + tetradecanoate (n-C14:0) in the cytosol. Lysophospholipase L2 (2-acylglycerophosphotidate, n-C14:0) (EC 3.1.1.5), encoded by Pseudomonas_E_sp._S36_bc31__testmultiplegenomes.RAST.CDS.4554 or Pseudomonas_E_sp._S36_bc31__testmultiplegenomes.RAST.CDS.5697.
- 2-tetradec-7-enoyl-sn-glycerol 3-phosphate + Water -> Glycerol 3-phosphate + 2 proton + tetradecenoate (n-C14:1) in the cytosol. Lysophospholipase L2 (2-acylglycerophosphotidate, n-C14:1) (EC 3.1.1.5), encoded by Pseudomonas_E_sp._S36_bc31__testmultiplegenomes.RAST.CDS.5697 or Pseudomonas_E_sp._S36_bc31__testmultiplegenomes.RAST.CDS.4554.
- 2-hexadecanoyl-sn-glycerol 3-phosphate + Water -> Glycerol 3-phosphate + 2 proton + Hexadecanoate (n-C16:0) in the cytosol. Lysophospholipase L2 (2-acylglycerophosphotidate, n-C16:0) (EC 3.1.1.5), encoded by Pseudomonas_E_sp._S36_bc31__testmultiplegenomes.RAST.CDS.5697 or Pseudomonas_E_sp._S36_bc31__testmultiplegenomes.RAST.CDS.4554.
- 2-hexadec-9-enoyl-sn-glycerol 3-phosphate + Water -> Glycerol 3-phosphate + 2 proton + Hexadecenoate (n-C16:1) in the cytosol. Lysophospholipase L2 (2-acylglycerophosphotidate, n-C16:1), encoded by Pseudomonas_E_sp._S36_bc31__testmultiplegenomes.RAST.CDS.5697 or Pseudomonas_E_sp._S36_bc31__testmultiplegenomes.RAST.CDS.4554.
- 2-octadecanoyl-sn-glycerol 3-phosphate + Water -> Glycerol 3-phosphate + 2 proton + octadecanoate (n-C18:0) in the cytosol. Lysophospholipase L2 (2-acylglycerophosphotidate, n-C18:0) (EC 3.1.1.5), encoded by Pseudomonas_E_sp._S36_bc31__testmultiplegenomes.RAST.CDS.4554 or Pseudomonas_E_sp._S36_bc31__testmultiplegenomes.RAST.CDS.5697.
- 2-octadec-11-enoyl-sn-glycerol 3-phosphate + Water -> Glycerol 3-phosphate + 2 proton + octadecenoate (n-C18:1) in the cytosol. Lysophospholipase L2 (2-acylglycerophosphotidate, n-C18:1), encoded by Pseudomonas_E_sp._S36_bc31__testmultiplegenomes.RAST.CDS.4554 or Pseudomonas_E_sp._S36_bc31__testmultiplegenomes.RAST.CDS.5697.
- 2-Acyl-sn-glycero-3-phosphoethanolamine (n-C12:0) + Water -> laurate + sn-Glycero-3-phosphoethanolamine + proton in the cytosol. Lysophospholipase L2 (2-acylglycerophosphoethanolamine, n-C12:0), encoded by Pseudomonas_E_sp._S36_bc31__testmultiplegenomes.RAST.CDS.4554 or Pseudomonas_E_sp._S36_bc31__testmultiplegenomes.RAST.CDS.5697.
- 2-Acyl-sn-glycero-3-phosphoethanolamine (n-C14:0) + Water -> sn-Glycero-3-phosphoethanolamine + proton + tetradecanoate (n-C14:0) in the cytosol. Lysophospholipase L2 (2-acylglycerophosphoethanolamine, n-C14:0), encoded by Pseudomonas_E_sp._S36_bc31__testmultiplegenomes.RAST.CDS.5697 or Pseudomonas_E_sp._S36_bc31__testmultiplegenomes.RAST.CDS.4554.
- 2-Acyl-sn-glycero-3-phosphoethanolamine (n-C14:1) + Water -> sn-Glycero-3-phosphoethanolamine + proton + tetradecenoate (n-C14:1) in the cytosol. Lysophospholipase L2 (2-acylglycerophosphoethanolamine, n-C14:1), encoded by Pseudomonas_E_sp._S36_bc31__testmultiplegenomes.RAST.CDS.4554 or Pseudomonas_E_sp._S36_bc31__testmultiplegenomes.RAST.CDS.5697.
- 2-Acyl-sn-glycero-3-phosphoethanolamine (n-C16:0) + Water -> sn-Glycero-3-phosphoethanolamine + proton + Hexadecanoate (n-C16:0) in the cytosol. Lysophospholipase L2 (2-acylglycerophosphoethanolamine, n-C16:0) (EC 3.1.1.5), encoded by Pseudomonas_E_sp._S36_bc31__testmultiplegenomes.RAST.CDS.4554 or Pseudomonas_E_sp._S36_bc31__testmultiplegenomes.RAST.CDS.5697.
- 2-Acyl-sn-glycero-3-phosphoethanolamine (n-C16:1) + Water -> sn-Glycero-3-phosphoethanolamine + proton + Hexadecenoate (n-C16:1) in the cytosol. Lysophospholipase L2 (2-acylglycerophosphoethanolamine, n-C16:1), encoded by Pseudomonas_E_sp._S36_bc31__testmultiplegenomes.RAST.CDS.5697 or Pseudomonas_E_sp._S36_bc31__testmultiplegenomes.RAST.CDS.4554.
- 2-Acyl-sn-glycero-3-phosphoethanolamine (n-C18:0) + Water -> sn-Glycero-3-phosphoethanolamine + proton + octadecanoate (n-C18:0) in the cytosol. Lysophospholipase L2 (2-acylglycerophosphoethanolamine, n-C18:0) (EC 3.1.1.5), encoded by Pseudomonas_E_sp._S36_bc31__testmultiplegenomes.RAST.CDS.4554 or Pseudomonas_E_sp._S36_bc31__testmultiplegenomes.RAST.CDS.5697.
- 2-Acyl-sn-glycero-3-phosphoethanolamine (n-C18:1) + Water -> sn-Glycero-3-phosphoethanolamine + proton + octadecenoate (n-C18:1) in the cytosol. Lysophospholipase L2 (2-acylglycerophosphoethanolamine, n-C18:1), encoded by Pseudomonas_E_sp._S36_bc31__testmultiplegenomes.RAST.CDS.5697 or Pseudomonas_E_sp._S36_bc31__testmultiplegenomes.RAST.CDS.4554.
- 2-Acyl-sn-glycero-3-phosphoglycerol (n-C12:0) + Water -> laurate + Glycerophosphoglycerol + proton in the cytosol. Lysophospholipase L2 (2-acylglycerophosphoglycerol, n-C12:0), encoded by Pseudomonas_E_sp._S36_bc31__testmultiplegenomes.RAST.CDS.5697 or Pseudomonas_E_sp._S36_bc31__testmultiplegenomes.RAST.CDS.4554.
- 2-Acyl-sn-glycero-3-phosphoglycerol (n-C14:0) + Water -> Glycerophosphoglycerol + proton + tetradecanoate (n-C14:0) in the cytosol. Lysophospholipase L2 (2-acylglycerophosphoglycerol, n-C14:0), encoded by Pseudomonas_E_sp._S36_bc31__testmultiplegenomes.RAST.CDS.5697 or Pseudomonas_E_sp._S36_bc31__testmultiplegenomes.RAST.CDS.4554.
- 2-Acyl-sn-glycero-3-phosphoglycerol (n-C14:1) + Water -> Glycerophosphoglycerol + proton + tetradecenoate (n-C14:1) in the cytosol. Lysophospholipase L2 (2-acylglycerophosphoglycerol, n-C14:1), encoded by Pseudomonas_E_sp._S36_bc31__testmultiplegenomes.RAST.CDS.5697 or Pseudomonas_E_sp._S36_bc31__testmultiplegenomes.RAST.CDS.4554.
- 2-Acyl-sn-glycero-3-phosphoglycerol (n-C16:0) + Water -> Glycerophosphoglycerol + proton + Hexadecanoate (n-C16:0) in the cytosol. Lysophospholipase L2 (2-acylglycerophosphoglycerol, n-C16:0), encoded by Pseudomonas_E_sp._S36_bc31__testmultiplegenomes.RAST.CDS.5697 or Pseudomonas_E_sp._S36_bc31__testmultiplegenomes.RAST.CDS.4554.
- 2-Acyl-sn-glycero-3-phosphoglycerol (n-C16:1) + Water -> Glycerophosphoglycerol + proton + Hexadecenoate (n-C16:1) in the cytosol. Lysophospholipase L2 (2-acylglycerophosphoglycerol, n-C16:1), encoded by Pseudomonas_E_sp._S36_bc31__testmultiplegenomes.RAST.CDS.4554 or Pseudomonas_E_sp._S36_bc31__testmultiplegenomes.RAST.CDS.5697.
- 2-Acyl-sn-glycero-3-phosphoglycerol (n-C18:0) + Water -> Glycerophosphoglycerol + proton + octadecanoate (n-C18:0) in the cytosol. Lysophospholipase L2 (2-acylglycerophosphoglycerol, n-C18:0), encoded by Pseudomonas_E_sp._S36_bc31__testmultiplegenomes.RAST.CDS.5697 or Pseudomonas_E_sp._S36_bc31__testmultiplegenomes.RAST.CDS.4554.
- 2-Acyl-sn-glycero-3-phosphoglycerol (n-C18:1) + Water -> Glycerophosphoglycerol + proton + octadecenoate (n-C18:1) in the cytosol. Lysophospholipase L2 (2-acylglycerophosphoglycerol, n-C18:1), encoded by Pseudomonas_E_sp._S36_bc31__testmultiplegenomes.RAST.CDS.4554 or Pseudomonas_E_sp._S36_bc31__testmultiplegenomes.RAST.CDS.5697.
- Acetoacetyl-ACP + Carbon dioxide + Coenzyme A -> Acetyl-CoA + proton + Malonyl-[acyl-carrier protein] in the cytosol. Malonyl-ACP synthase, encoded by Pseudomonas_E_sp._S36_bc31__testmultiplegenomes.RAST.CDS.2523.

Subsystem: Glycerophospholipid metabolism